Nucleotide interconversion in Escherichia coli 7 1982
Subsystem of AGORA2 Escherichia coli 7 1982, a genome-scale metabolic model of Escherichia coli 7 1982, version 2.01. It holds 86 reactions and 72 genes.

- 2,3-cyclic UMP(1-) + H2O → 3-UMP(2-) + H+ in the cytosol. 2,3-Cyclic UMP 3-nucleotidohydrolase (EC 3.1.4.16), encoded by BC83_RS00215. MetaNetX MNXR34.
- 2,3-Cyclic CMP + H2O → 3-cmp + H+ in the cytosol. 2,3-Cyclic CMP 3-nucleotidohydrolase (EC 3.1.4.16), encoded by BC83_RS00215. MetaNetX MNXR35.
- 2,3-Cyclic AMP + H2O → 3-AMP(2-) + H+ in the cytosol. 2,3-Cyclic AMP 3-nucleotidohydrolase (EC 3.1.4.16), encoded by BC83_RS00215. MetaNetX MNXR36.
- 2,3-Cyclic GMP + H2O → 3-GMP + H+ in the cytosol. 2,3-Cyclic GMP 3-nucleotidohydrolase (EC 3.1.4.16), encoded by BC83_RS00215. MetaNetX MNXR37.
- AMP + ATP ⇌ 2 ADP in the cytosol. Adenylate Kinase (EC 2.7.4.3), encoded by 1051348.3.908_17.peg. Rhea 12976; KEGG R00127; MetaNetX MNXR95450.
- AMP + GTP ⇌ ADP + GDP in the cytosol. Adentylate Kinase (GTP) (EC 2.7.4.10, 2.7.4.4), encoded by 1051348.3.908_17.peg. MetaNetX MNXR95452.
- ATP → 3,5-cyclic AMP(1-) + Diphosphate in the cytosol. Adenylate Cyclase (EC 4.6.1.1), encoded by (WP_000281680.1 or BC83_RS02530 or BC83_RS05870) or (BC83_RS05870 or BC83_RS02530 or WP_000281680.1). Rhea 15392; KEGG R00089; MetaNetX MNXR95444.
- 3,5-cyclic AMP(1-) + H2O → AMP + H+ in the cytosol. 3, 5-Cyclic-Nucleotide Phosphodiesterase (EC 3.1.4.17, 3.1.4.53), encoded by BC83_RS05950. Rhea 25280; KEGG R00191; MetaNetX MNXR95886.
- ADPribose + H2O → AMP + 2 H+ + alpha-D-Ribose 5-phosphate in the cytosol. ADPribose Diphosphatase (EC 3.6.1.13), encoded by WP_000917117.1 or BC83_RS05940. MetaNetX MNXR95480.
- AMP + H2O → Adenine + alpha-D-Ribose 5-phosphate in the cytosol. AMP nucleosidase (EC 3.2.2.4), encoded by BC83_RS10960 or WP_001060250.1. MetaNetX MNXR68363.
- Adenine + H2O + H+ → Hypoxanthine + Ammonium in the cytosol. adenine deaminase (EC 3.5.4.2), encoded by BC83_RS03185 or WP_001065705.1. Rhea 23691; KEGG R01244; MetaNetX MNXR95443.
- H2O + Hypoxanthine + NAD+ → H+ + NADH + Xanthine in the cytosol. hypoxanthine dehydrogenase (EC 1.17.1.4), encoded by BC83_RS20900 or BC83_RS06755 or BC83_RS06750 or BC83_RS06745. Rhea 24673; KEGG R01768; MetaNetX MNXR100747.
- phosphate + xanthosine ⇌ alpha-D-Ribose 1-phosphate + Xanthine in the cytosol. Purine-Nucleoside Phosphorylase (Xanthosine) (EC 2.4.2.-, 2.4.2.1), encoded by BC83_RS22430 or WP_000224877.1. Rhea 27641; KEGG R02297; MetaNetX MNXR103349.
- Adenosine + phosphate ⇌ Adenine + alpha-D-Ribose 1-phosphate in the cytosol. Purine-Nucleoside Phosphorylase (Adenosine) (EC 2.4.2.1), encoded by BC83_RS22430 or WP_000224877.1. Rhea 27645; KEGG R01561; MetaNetX MNXR103343.
- P(1),P(4)-bis(5-adenosyl) tetraphosphate(4-) + H2O → 2 ADP + 2 H+ in the cytosol. Ap4A hydrolase (EC 3.6.1.41), encoded by BC83_RS22085. MetaNetX MNXR734.
- H2O + adenosine 3,5-bismonophosphate(4-) → AMP + phosphate in the cytosol. 3, 5-Bisphosphate Nucleotidase (EC 3.1.3.7, 3.1.3.97), encoded by BC83_RS00210. Rhea 10043; KEGG R00188; MetaNetX MNXR96321.
- 3,5-Cyclic nucleotide + H2O ⇌ Nucleoside 5-phosphate in the cytosol. 3,5-Cyclic-nucleotide 5-nucleotidohydrolase, encoded by BC83_RS05950.
- ATP + Cytidine → ADP + CMP + H+ in the cytosol. ATPcytidine 5-Phosphotransferase (EC 2.7.1.213, 2.7.1.48), encoded by BC83_RS10430 or WP_001295424.1 or (WP_000808390.1 or BC83_RS07125). Rhea 24677; KEGG R00513; MetaNetX MNXR97041.
- Cytidine + GTP → CMP + GDP + H+ in the cytosol. cytidine kinase (GTP) (EC 2.7.1.213, 2.7.1.48), encoded by BC83_RS10430 or WP_001295424.1 or (WP_000808390.1 or BC83_RS07125). Rhea 28165; KEGG R00517; MetaNetX MNXR97042.
- ATP + CMP ⇌ ADP + CDP in the cytosol. Cytidylate Kinase (CMP) (EC 2.7.4.14, 2.7.4.25), encoded by WP_000125016.1 or BC83_RS17775. Rhea 11603; KEGG R00512; MetaNetX MNXR97047.
- AMP + CTP ⇌ ADP + CDP in the cytosol. adenylate kinase (CTP), encoded by 1051348.3.908_17.peg.
- ATP + CDP ⇌ ADP + CTP in the cytosol. Nucleoside-Diphosphate Kinase (ATP:CDP) (EC 2.7.4.6), encoded by BC83_RS08220 or WP_000963837.1. Rhea 25240; KEGG R00570; MetaNetX MNXR101936.
- CTP + H2O + H+ → Ammonium + UTP in the cytosol. dCTP deaminase (EC 3.5.4.13), encoded by BC83_RS10435 or WP_001234777.1. MetaNetX MNXR82167.
- ATP + Ammonium + UTP → ADP + CTP + 2 H+ + phosphate in the cytosol. CTP Synthase (NH3) (EC 6.3.4.2), encoded by BC83_RS07240 or (WP_000207678.1 or BC83_RS05280). Rhea 16600; KEGG R00571; MetaNetX MNXR96944.
- CTP + Reduced thioredoxin → dCTP + H2O + Oxidized thioredoxin in the cytosol. ribonucleoside-triphosphate reductase (CTP) (EC 1.17.4.2), encoded by BC83_RS00095. KEGG R02022; MetaNetX MNXR104076.
- AMP + dCTP ⇌ ADP + dCDP in the cytosol. adenylate kinase (dCTP), encoded by 1051348.3.908_17.peg.
- ATP + dCMP ⇌ ADP + dCDP in the cytosol. Cytidylate Kinase (dCMP) (EC 2.7.4.13, 2.7.4.14, 2.7.4.25), encoded by BC83_RS17775 or WP_000125016.1. Rhea 25097; KEGG R01665; MetaNetX MNXR97053.
- ATP + dCDP ⇌ ADP + dCTP in the cytosol. Nucleoside-Diphosphate Kinase (ATP:dCDP) (EC 2.7.4.6), encoded by BC83_RS08220 or WP_000963837.1. Rhea 27681; KEGG R02326; MetaNetX MNXR101939.
- dCTP + H2O + H+ → dUTP + Ammonium in the cytosol. dCTP deaminase (EC 3.5.4.13), encoded by WP_001234777.1 or BC83_RS10435. Rhea 22683; KEGG R02325; MetaNetX MNXR97201.
- AMP + dUTP ⇌ ADP + dUDP in the cytosol. adenylate kinase (dUTP), encoded by 1051348.3.908_17.peg.
- ATP + dUDP ⇌ ADP + dUTP in the cytosol. Nucleoside-Diphosphate Kinase (ATP:dUDP) (EC 2.7.4.6), encoded by BC83_RS08220 or WP_000963837.1. Rhea 28585; KEGG R02331; MetaNetX MNXR101938.
- ATP + dUMP ⇌ ADP + dUDP in the cytosol. ATP:dUMP Phosphotransferase (EC 3.2.1.18), encoded by BC83_RS00805 or WP_001301691.1 or BC83_RS03470. MetaNetX MNXR70065.
- Cytidine + UTP → CMP + H+ + UDP in the cytosol. UTPcytidine 5-phosphotransferase (EC 2.7.1.48), encoded by BC83_RS10430 or WP_001295424.1 or (BC83_RS07125 or WP_000808390.1). MetaNetX MNXR73672.
- ATP + UDP ⇌ ADP + UTP in the cytosol. Nucleoside-Diphosphate Kinase (ATP:UDP) (EC 2.7.4.6), encoded by 1051348.3.3491_16.peg. Rhea 25101; KEGG R00156; MetaNetX MNXR101935.
- Reduced thioredoxin + UTP → dUTP + H2O + Oxidized thioredoxin in the cytosol. ribonucleoside-triphosphate reductase (UTP) (EC 1.17.4.2), encoded by BC83_RS00095. KEGG R02023; MetaNetX MNXR104079.
- AMP + UTP ⇌ ADP + UDP in the cytosol. Uridine triphosphate:AMP phosphotransferase (EC 2.7.4.10), encoded by 1051348.3.908_17.peg. MetaNetX MNXR73615.
- CDP + Reduced thioredoxin → dCDP + H2O + Oxidized thioredoxin in the cytosol. Ribonucleoside-Diphosphate Reductase (CDP) (EC 1.17.4.1), encoded by BC83_RS09570 or (BC83_RS07745 and BC83_RS07755 and BC83_RS07750) or BC83_RS09575. KEGG R02024; MetaNetX MNXR104064.
- ATP + dGMP ⇌ ADP + dGDP in the cytosol. Deoxyguanylate Kinase (dGMP:ATP) (EC 2.7.4.12, 2.7.4.13, 2.7.4.8), encoded by (BC83_RS00805 or BC83_RS03470 or WP_001301691.1) or (WP_001301691.1 or BC83_RS03470 or BC83_RS00805). Rhea 12700; KEGG R02090; MetaNetX MNXR97320.
- AMP + dGTP ⇌ ADP + dGDP in the cytosol. adenylate kinase (dGTP), encoded by 1051348.3.908_17.peg.
- ATP + dGDP ⇌ ADP + dGTP in the cytosol. Nucleoside-Diphosphate Kinase (ATP:dGDP) (EC 2.7.4.6), encoded by BC83_RS08220 or WP_000963837.1. Rhea 27693; KEGG R01857; MetaNetX MNXR96118.
- dGTP + H2O → Deoxyguanosine + triphosphate(5-) in the cytosol. Nucleoside triphosphate tripolyhydrolase (EC 3.1.5.1), encoded by WP_000057080.1. MetaNetX MNXR69563.
- AMP + triphosphate(5-) ⇌ ADP + Diphosphate in the cytosol. adenylate kinase (Inorganic triphosphate) (EC 2.7.4.3), encoded by WP_001220233.1 or BC83_RS19895. MetaNetX MNXR480.
- ATP + Deoxyuridine → ADP + dUMP + H+ in the cytosol. Deoxyuridine Kinase (ATP:Deoxyuridine) (EC 2.7.1.145, 2.7.1.21), encoded by (WP_000068079.1 or BC83_RS15050) or WP_001173673.1. Rhea 28209; KEGG R02099; MetaNetX MNXR97817.
- dUMP + 5,10-Methylenetetrahydrofolate → 7,8-Dihydrofolate + dTMP in the cytosol. Thymidylate Synthase (EC 2.1.1.45), encoded by 1051348.3.3761_20.peg. KEGG R02101; MetaNetX MNXR104889.
- ATP + dTMP → ADP + dTDP in the cytosol. DTMP Kinase (EC 2.7.4.12, 2.7.4.13, 2.7.4.9), encoded by WP_001256997.1 or BC83_RS16045. Rhea 13520; KEGG R02094; MetaNetX MNXR97804.
- AMP + dTTP ⇌ ADP + dTDP in the cytosol. adenylate kinase (dTTP), encoded by 1051348.3.908_17.peg.
- ATP + dTDP ⇌ ADP + dTTP in the cytosol. Nucleoside-Diphosphate Kinase (ATP:dTDP) (EC 2.7.4.6), encoded by BC83_RS08220 or WP_000963837.1. Rhea 27685; KEGG R02093; MetaNetX MNXR101937.
- Deoxyuridine + phosphate ⇌ 2-Deoxy-D-ribose 1-phosphate + uracil in the cytosol. Deoxyuridine Phosphorylase (EC 2.4.2.1, 2.4.2.2, 2.4.2.3, 2.4.2.4), encoded by BC83_RS22430 or WP_000224877.1. Rhea 22827; KEGG R02484; MetaNetX MNXR97818.
- Guanosine 3-diphosphate 5-triphosphate + H2O → H+ + phosphate + Guanosine 3,5-bis(diphosphate) in the cytosol. guanosine-5-triphosphate,3-diphosphate diphosphatase (EC 3.6.1.40), encoded by WP_001295254.1 or BC83_RS02670. MetaNetX MNXR69191.
- H2O + Guanosine 3,5-bis(diphosphate) → GDP + Diphosphate in the cytosol. guanosine-3,5-bis(diphosphate) 3-diphosphatase (EC 3.1.7.2), encoded by BC83_RS03460 or BC83_RS07220. MetaNetX MNXR69771.
- H2O + Inosine → Hypoxanthine + D-ribose in the cytosol. Inosine hydrolase (EC 3.2.2.8), encoded by BC83_RS09890 or BC83_RS22190. MetaNetX MNXR69281.
- ATP + GDP ⇌ ADP + GTP in the cytosol. Nucleoside-Diphosphate Kinase (ATP:GDP) (EC 2.7.4.6), encoded by BC83_RS08220 or WP_000963837.1. Rhea 27689; KEGG R00330; MetaNetX MNXR96119.
- ATP + dIDP ⇌ ADP + dITP(4-) in the cytosol. Nucleoside-Diphosphate Kinase (ATP:DIDP) (EC 2.7.4.6), encoded by WP_000963837.1. Rhea 30942; KEGG R03530; MetaNetX MNXR101934.
- ATP + Nucleoside phosphate ⇌ ADP + Nucleoside diphosphate in the cytosol. ATP:nucleoside-phosphate phosphotransferase, encoded by BC83_RS03470 or WP_001301691.1 or BC83_RS00805.
- dAMP(2-) + H2O → 2-deoxyadenosine + phosphate in the cytosol. 5-Nucleotidase (dAMP) (EC 3.1.3.5, 3.1.3.89), encoded by BC83_RS19865. Rhea 29374; KEGG R02088; MetaNetX MNXR102036.
- 2-deoxyadenosine + H2O + H+ → Deoxyinosine + Ammonium in the cytosol. Deoxyadenosine Deaminase (EC 3.5.4.4), encoded by BC83_RS13040 or WP_000567512.1. Rhea 28193; KEGG R02556; MetaNetX MNXR97076.
- AMP + H2O → Adenosine + phosphate in the cytosol. 5-Nucleotidase (AMP) (EC 3.1.3.5), encoded by BC83_RS19865. Rhea 29378; KEGG R00183; MetaNetX MNXR102037.
- Adenosine + ATP → ADP + AMP + H+ in the cytosol. Adenosine Kinase (EC 2.7.1.20, 2.7.1.74), encoded by WP_001269520.1 or BC83_RS21835. Rhea 20827; KEGG R00185; MetaNetX MNXR95456.
- dGMP + H2O → Deoxyguanosine + phosphate in the cytosol. 5-Nucleotidase (dGMP) (EC 3.1.3.5, 3.1.3.89), encoded by BC83_RS19865. Rhea 29382; KEGG R01968; MetaNetX MNXR102038.
- 3,5-cyclic GMP(1-) + H2O → GMP + H+ in the cytosol. 3, 5-Cyclic-Nucleotide Phosphodiesterase (EC 3.1.4.17, 3.1.4.35), encoded by BC83_RS05950. Rhea 16960; KEGG R01234; MetaNetX MNXR100078.
- ATP + GMP ⇌ ADP + GDP in the cytosol. Guanylate Kinase (GMP:ATP) (EC 2.7.4.8), encoded by (WP_001301691.1 or BC83_RS03470 or BC83_RS00805) or (BC83_RS00805 or WP_001301691.1 or BC83_RS03470). Rhea 20783; KEGG R00332; MetaNetX MNXR100144.
- dATP + GMP ⇌ dADP + GDP in the cytosol. guanylate kinase (GMPdATP) (EC 2.7.4.8), encoded by BC83_RS03470 or WP_001301691.1 or BC83_RS00805. MetaNetX MNXR69139.
- AMP + dATP ⇌ ADP + dADP in the cytosol. adenylate kinase (dATP), encoded by 1051348.3.908_17.peg.
- ATP + dADP ⇌ ADP + dATP in the cytosol. Nucleoside-Diphosphate Kinase (ATP:dADP) (EC 2.7.4.6), encoded by BC83_RS08220 or WP_000963837.1. Rhea 27677; KEGG R01137; MetaNetX MNXR101940.
- ATP + dAMP(2-) ⇌ ADP + dADP in the cytosol. ATP:AMP Phosphotransferase Ec:2.7.4.11, encoded by BC83_RS19895 or WP_001220233.1. MetaNetX MNXR68634.
- GMP + 2 H+ + NADPH → IMP + NADP+ + Ammonium in the cytosol. GMP Reductase (EC 1.7.1.7), encoded by 1051348.3.475.peg. Rhea 17188; KEGG R01134; MetaNetX MNXR100382.
- L-aspartate + GTP + IMP → N6-(1,2-Dicarboxyethyl)-AMP + GDP + 2 H+ + phosphate in the cytosol. Adenylosuccinate Synthase (EC 6.3.4.4), encoded by 1051348.3.5188.peg. Rhea 15756; KEGG R01135; MetaNetX MNXR95495.
- H2O + IMP + NAD+ → H+ + NADH + Xanthosine 5-phosphate in the cytosol. IMP Dehydrogenase (EC 1.1.1.205), encoded by 1051348.3.3480_19.peg. Rhea 11711; KEGG R01130; MetaNetX MNXR100830.
- ATP + L-glutamine + H2O + Xanthosine 5-phosphate → AMP + L-glutamate + GMP + 2 H+ + Diphosphate in the cytosol. GMP Synthase (EC 6.3.5.2), encoded by 1051348.3.3481_17.peg. Rhea 11683; KEGG R01231; MetaNetX MNXR100384.
- GMP + H2O → Guanosine + phosphate in the cytosol. 5-Nucleotidase (GMP) (EC 3.1.3.5), encoded by BC83_RS19865. Rhea 27717; KEGG R01227; MetaNetX MNXR100381.
- Guanosine + H2O → Guanine + D-ribose in the cytosol. Guanosine ribohydrolase (EC 3.2.2.1), encoded by BC83_RS22190 or BC83_RS09890. MetaNetX MNXR69180.
- ATP + Guanosine → ADP + GMP + H+ in the cytosol. guanosine kinase (EC 2.7.1.73), encoded by BC83_RS19880. MetaNetX MNXR2817.
- Guanosine + H2O + H+ ⇌ Ammonium + xanthosine in the cytosol. Guanosine Aminohydrolase (EC 3.5.4.15), encoded by BC83_RS10655. KEGG R02145; MetaNetX MNXR105466.
- H2O + xanthosine → D-ribose + Xanthine in the cytosol. Xanthosine hydrolase (EC 3.2.2.8), encoded by BC83_RS22190 or BC83_RS09890. MetaNetX MNXR70077.
- H2O + Xanthosine 5-phosphate → phosphate + xanthosine in the cytosol. 5-Nucleotidase (XMP) (EC 3.1.3.5), encoded by BC83_RS19865. Rhea 28533; KEGG R02719; MetaNetX MNXR102029.
- ADP + Reduced thioredoxin → dADP + H2O + Oxidized thioredoxin in the cytosol. Ribonucleoside-Diphosphate Reductase (ADP) (EC 1.17.4.1), encoded by BC83_RS09570 or (BC83_RS07755 and BC83_RS07745 and BC83_RS07750) or BC83_RS09575. KEGG R02017; MetaNetX MNXR104060.
- GDP + Reduced thioredoxin → dGDP + H2O + Oxidized thioredoxin in the cytosol. Ribonucleoside-Diphosphate Reductase (GDP) (EC 1.17.4.1), encoded by BC83_RS09570 or (BC83_RS07750 and BC83_RS07755 and BC83_RS07745) or BC83_RS09575. KEGG R02019; MetaNetX MNXR104062.
- Reduced thioredoxin + UDP → dUDP + H2O + Oxidized thioredoxin in the cytosol. Ribonucleoside-Diphosphate Reductase (UDP) (EC 1.17.4.1), encoded by BC83_RS09570 or (BC83_RS07750 and BC83_RS07745 and BC83_RS07755) or BC83_RS09575. KEGG R02018; MetaNetX MNXR104066.
- ATP + Reduced thioredoxin → dATP + H2O + Oxidized thioredoxin in the cytosol. ribonucleoside-triphosphate reductase (ATP) (EC 1.17.4.2), encoded by BC83_RS00095. KEGG R02014; MetaNetX MNXR104070.
- GTP + Reduced thioredoxin → dGTP + H2O + Oxidized thioredoxin in the cytosol. ribonucleoside-triphosphate reductase (GTP) (EC 1.17.4.2), encoded by BC83_RS00095. KEGG R02020; MetaNetX MNXR104073.
- ATP + H+ + sulfate → 5-adenylyl sulfate(2-) + Diphosphate in the cytosol. Sulfate Adenylyltransferase (EC 2.7.7.4), encoded by 1051348.3.3675_9.peg or 1051348.3.3676_10.peg. KEGG R00529; MetaNetX MNXR104240.
- 5-adenylyl sulfate(2-) + ATP → ADP + H+ + Phosphoadenosine phosphosulfate in the cytosol. Adenylyl-Sulfate Kinase (EC 2.7.1.25), encoded by 1051348.3.3674.peg. Rhea 24155; KEGG R00509; MetaNetX MNXR95159.
- ATP + Thymidine → ADP + dTMP + H+ in the cytosol. Thymidine Kinase (ATP:Thymidine) (EC 2.7.1.145, 2.7.1.21), encoded by (WP_000068079.1 or BC83_RS15050) or WP_001173673.1. KEGG R01567; MetaNetX MNXR104885.
- ATP + UMP ⇌ ADP + UDP in the cytosol. UMP Kinase (EC 2.7.4.14, 2.7.4.22, 2.7.4.4), encoded by (WP_001220233.1 or BC83_RS19895) or (BC83_RS03470 or WP_001301691.1 or BC83_RS00805). KEGG R00158; MetaNetX MNXR105118.
- Cytidine + ITP(3-) → CMP + H+ + IDP(3-) in the cytosol. ITPcytidine 5-phosphotransferase (EC 2.7.4.14), encoded by (BC83_RS17775 or WP_000125016.1) or (BC83_RS07125 or WP_000808390.1). MetaNetX MNXR73711.
- ATP + IDP(3-) ⇌ ADP + ITP(3-) in the cytosol. Nucleoside-Diphosphate Kinase (ATP:IDP) (EC 2.7.4.6), encoded by BC83_RS08220 or WP_000963837.1. Rhea 30350; KEGG R00722; MetaNetX MNXR101941.

Genes: BC83_RS00215, BC83_RS03185, WP_001065705.1, 1051348.3.908_17.peg, WP_001220233.1, BC83_RS19895, WP_000281680.1, BC83_RS02530, BC83_RS05870, WP_001269520.1, BC83_RS21835, WP_000917117.1, BC83_RS05940, 1051348.3.3674.peg, 1051348.3.5188.peg, BC83_RS10960, WP_001060250.1, BC83_RS22085, BC83_RS00210, BC83_RS05950, BC83_RS07240, WP_000207678.1, BC83_RS05280, BC83_RS10430, WP_001295424.1, WP_000808390.1, BC83_RS07125, BC83_RS17775, WP_000125016.1, BC83_RS13040, WP_000567512.1, WP_001234777.1, BC83_RS10435, BC83_RS00805, BC83_RS03470, WP_001301691.1, WP_001256997.1, BC83_RS16045, WP_000068079.1, BC83_RS15050, WP_001173673.1, BC83_RS22430, WP_000224877.1, 1051348.3.475.peg, 1051348.3.3481_17.peg, BC83_RS22190, BC83_RS09890, BC83_RS19880, WP_001295254.1, BC83_RS02670, BC83_RS20900, BC83_RS06755, BC83_RS06750, BC83_RS06745, 1051348.3.3480_19.peg, BC83_RS08220, WP_000963837.1, 1051348.3.3491_16.peg, BC83_RS19865, WP_000057080.1, BC83_RS03460, BC83_RS07220, BC83_RS09570, BC83_RS07755, BC83_RS07745, BC83_RS07750, BC83_RS09575, BC83_RS00095, 1051348.3.3675_9.peg, 1051348.3.3676_10.peg, 1051348.3.3761_20.peg, BC83_RS10655